A KEGG organism pathway
Organism: Bacillus velezensis TrigoCor1448 (Prokaryotes > Bacteria > Bacilli > Bacillus)
Derived from the reference map by orthology, which does not show that the pathway is active here.

Reactions:
Chloroacetic acid => Glycolate. Chloroacetic acid + H2O <=> Glycolate + Hydrochloric acid (R05287, EC 3.8.1.2). Catalysed by 2-haloacid dehalogenase: AJ82_01350.
4-Chlorocatechol => 5-Chloro-2-hydroxymuconic semialdehyde. 4-Chlorocatechol + Oxygen <=> 5-Chloro-2-hydroxymuconic semialdehyde (R05406, EC 1.13.11.2). Catalysed by catechol 2,3-dioxygenase: AJ82_04700.

The pathway described above: Chlorocyclohexane and chlorobenzene degradation - Bacillus velezensis TrigoCor1448
KEGG pathway bamt00361
Class: Metabolism > Xenobiotics biodegradation and metabolism
